Nitrogen metabolism in Shewanella sp. S8
Subsystem of Shewanella_sp__S8_bc8__testmultiplegenomes_RAST_fbamodel_SEED_model (TheMEMOLab/SalmonMicrobialGenomeAtlas_SMGA), a genome-scale metabolic model of Shewanella sp. S8. It holds 5 reactions and 5 genes.
The model file names no subsystems; reactions are grouped by the subsystem or pathway that their identifiers have in BiGG, VMH, KEGG or MetaCyc, so a group may be only a fragment of its pathway.

1. nitrous oxide NAD plus oxidoreductase (rxn01806_c0), EC 1.7.1.14
   NADH + H+ + 2 NO → H2O + NAD + Nitrous oxide  (cytosol_0)
   Genes: Shewanella_sp._S8_bc8__testmultiplegenomes.RAST.CDS.4373

2. carbonate hydro lyase carbon dioxide forming (rxn00102_c0), EC 4.2.1.1
   H+ + H2CO3 ⇌ H2O + CO2  (cytosol_0)
   Genes: Shewanella_sp._S8_bc8__testmultiplegenomes.RAST.CDS.3320

3. ammonia:ferricytochrome-c oxidoreductase (rxn03978_c0), EC 1.7.2.2
   2 H2O + NH3 + 6 Cytochrome c3+ ⇌ 8 H+ + Nitrite + 6 Cytochrome c2+  (cytosol_0)
   Genes: Shewanella_sp._S8_bc8__testmultiplegenomes.RAST.CDS.1956 or Shewanella_sp._S8_bc8__testmultiplegenomes.RAST.CDS.1604

4. carbamate hydro-lyase (rxn05064_c0), EC 3.5.1.110, 4.2.1.104
   2 H+ + Carbamate → CO2 + NH3  (cytosol_0)
   Genes: unknown gene

5. ammonia NAD plus oxidoreductase (rxn00109_c0), EC 1.7.1.10, 1.7.99.1
   H2O + NAD + NH3 ⇌ NADH + 2 H+ + Hydroxylamine  (cytosol_0)
   Genes: Shewanella_sp._S8_bc8__testmultiplegenomes.RAST.CDS.4077

Genes: Shewanella_sp._S8_bc8__testmultiplegenomes.RAST.CDS.4373, Shewanella_sp._S8_bc8__testmultiplegenomes.RAST.CDS.3320, Shewanella_sp._S8_bc8__testmultiplegenomes.RAST.CDS.1956, Shewanella_sp._S8_bc8__testmultiplegenomes.RAST.CDS.1604, Shewanella_sp._S8_bc8__testmultiplegenomes.RAST.CDS.4077